A KEGG organism pathway
Organism: Helicobacter cinaedi CCUG 18818 = ATCC BAA-847 (Prokaryotes > Bacteria > Campylobacterota > Helicobacter)
The steps and any description are KEGG's general ones. This genome's genes are matched to them by orthology.

Reaction sequence 1:
Step 1: Pantothenate => D-4'-Phosphopantothenate. ATP + Pantothenate <=> ADP + D-4'-Phosphopantothenate (R03018, EC 2.7.1.33). Catalysed by type III pantothenate kinase: HCBAA847_1266.
Step 2: D-4'-Phosphopantothenate => (R)-4'-Phosphopantothenoyl-L-cysteine. CTP + D-4'-Phosphopantothenate + L-Cysteine <=> CMP + Diphosphate + (R)-4'-Phosphopantothenoyl-L-cysteine (R04231, EC 6.3.2.5). Catalysed by phosphopantothenoylcysteine decarboxylase / phosphopantothenate---cysteine ligase: HCBAA847_2219.
Step 3: (R)-4'-Phosphopantothenoyl-L-cysteine => Pantetheine 4'-phosphate. (R)-4'-Phosphopantothenoyl-L-cysteine <=> Pantetheine 4'-phosphate + CO2 (R03269, EC 4.1.1.36). Catalysed by phosphopantothenoylcysteine decarboxylase / phosphopantothenate---cysteine ligase: HCBAA847_2219.
Step 4: Pantetheine 4'-phosphate <=> Dephospho-CoA. ATP + Pantetheine 4'-phosphate <=> Diphosphate + Dephospho-CoA (R03035, EC 2.7.7.3). Catalysed by pantetheine-phosphate adenylyltransferase: coaD (HCBAA847_0948).
Step 5: Dephospho-CoA => CoA. ATP + Dephospho-CoA <=> ADP + CoA (R00130, EC 2.7.1.24). Catalysed by dephospho-CoA kinase: coaE (HCBAA847_0897).

Reaction sequence 2 (genes listed for only part of it):
Step 1: L-Valine <=> 3-Methyl-2-oxobutanoic acid. L-Valine + 2-Oxoglutarate <=> 3-Methyl-2-oxobutanoic acid + L-Glutamate (R01214, EC 2.6.1.42). Catalysed by branched-chain amino acid aminotransferase: ilvE (HCBAA847_1353).
Step 2: 3-Methyl-2-oxobutanoic acid => 2-Dehydropantoate. 5,10-Methylenetetrahydrofolate + 3-Methyl-2-oxobutanoic acid + H2O <=> Tetrahydrofolate + 2-Dehydropantoate (R01226, EC 2.1.2.11). Catalysed by 3-methyl-2-oxobutanoate hydroxymethyltransferase: HCBAA847_1825.
Step 3: 2-Dehydropantoate <=> (R)-Pantoate. Reaction R02472. No gene is listed for this step.
Step 4: New starting compound: L-Aspartate => beta-Alanine. L-Aspartate <=> beta-Alanine + CO2 (R00489, EC 4.1.1.11). Catalysed by aspartate 1-decarboxylase: panD (HCBAA847_0552).
Step 5: (R)-Pantoate + beta-Alanine => Pantothenate. ATP + (R)-Pantoate + beta-Alanine <=> AMP + Diphosphate + Pantothenate (R02473, EC 6.3.2.1). Catalysed by pantoate--beta-alanine ligase: panC (HCBAA847_1140).

Further reactions:
- CoA + Apo-[acyl-carrier protein] => Acyl-carrier protein + Adenosine 3',5'-bisphosphate. CoA + Apo-[acyl-carrier protein] <=> Adenosine 3',5'-bisphosphate + Acyl-carrier protein (R01625, EC 2.7.8.7). Catalysed by holo-[acyl-carrier protein] synthase: HCBAA847_0531.
- Pyruvate => (S)-2-Acetolactate. (S)-2-Acetolactate + CO2 <=> 2 Pyruvate (R00226, EC 2.2.1.6). Catalysed by acetolactate synthase I/II/III large subunit: ilvI (HCBAA847_1964); acetolactate synthase I/III small subunit: ilvH (HCBAA847_1963).
- (S)-2-Acetolactate => (R)-2,3-Dihydroxy-3-methylbutanoate. (R)-2,3-Dihydroxy-3-methylbutanoate + NADP+ <=> (S)-2-Acetolactate + NADPH + H+ (R04439, EC 1.1.1.86). Catalysed by ketol-acid reductoisomerase: HCBAA847_2305.
- (R)-2,3-Dihydroxy-3-methylbutanoate => 3-Methyl-2-oxobutanoic acid. (R)-2,3-Dihydroxy-3-methylbutanoate <=> 3-Methyl-2-oxobutanoic acid + H2O (R04441, EC 4.2.1.9). Catalysed by dihydroxy-acid dehydratase: HCBAA847_0388.
- Pantetheine => Pantetheine 4'-phosphate. ATP + Pantetheine <=> ADP + Pantetheine 4'-phosphate (R02971, EC 2.7.1.33). Catalysed by type III pantothenate kinase: HCBAA847_1266.
- N-((R)-Pantothenoyl)-L-cysteine => (R)-4'-Phosphopantothenoyl-L-cysteine. ATP + N-((R)-Pantothenoyl)-L-cysteine <=> ADP + (R)-4'-Phosphopantothenoyl-L-cysteine (R04391, EC 2.7.1.33). Catalysed by type III pantothenate kinase: HCBAA847_1266.

The pathway described above: Pantothenate and CoA biosynthesis - Helicobacter cinaedi CCUG 18818 = ATCC BAA-847
KEGG pathway hcb00770
Class: Metabolism > Metabolism of cofactors and vitamins

Modules complete in this genome:
- Valine/isoleucine biosynthesis, pyruvate => valine / 2-oxobutanoate => isoleucine (M00019)
- Coenzyme A biosynthesis, pantothenate => CoA (M00120)
